One subsystem of KBase model GCF_000757785.1, a genome-scale metabolic model of Pluralibacter gergoviae: 11 reactions and 12 genes.
The model file names no subsystems; reactions are grouped by the subsystem or pathway that their identifiers have in BiGG, VMH, KEGG or MetaCyc, so a group may be only a fragment of its pathway.

reaction | equation | compartment | EC | gene rule | PMID
(S)-malate:NAD+ oxidoreductase | NAD + L-Malate <-> NADH + Oxaloacetate + H+ | cytosol | 1.1.1.299, 1.1.1.37 | LG71_RS01305 | -
acetyl-CoA:oxaloacetate C-acetyltransferase (thioester-hydrolysing) | H2O + Acetyl-CoA + Oxaloacetate -> CoA + H+ + Citrate | cytosol | 2.3.3.1, 2.3.3.16, 2.3.3.3 | LG71_RS20810 | -
citrate hydro-lyase (cis-aconitate-forming) | Citrate <-> H2O + cis-Aconitate | cytosol | 4.2.1.3, 4.2.1.4 | LG71_RS23940 or LG71_RS17830 | -
isocitrate hydro-lyase (cis-aconitate-forming) | Isocitrate <-> H2O + cis-Aconitate | cytosol | 4.2.1.3 | LG71_RS23940 or LG71_RS17830 | -
Succinate:CoA ligase (ADP-forming) | ATP + CoA + Succinate <-> ADP + Phosphate + Succinyl-CoA | cytosol | 6.2.1.5 | LG71_RS20775 and LG71_RS20770 | -
succinyl-CoA:enzyme N6-(dihydrolipoyl)lysine S-succinyltransferase | Succinyl-CoA + Dihydrolipoamide <-> CoA + S-Succinyldihydrolipoamide | cytosol | 2.3.1.61 | LG71_RS20780 | -
3-Carboxy-1-hydroxypropyl-ThPP:lipoamde | Lipoamide + 3-Carboxy-1-hydroxypropyl-ThPP <-> TPP + S-Succinyldihydrolipoamide | cytosol | 1.2.4.2 | LG71_RS20785 | -
2-Oxoglutarate:Thiamin diphosphate 2-oxidoreductase(decarboxylating | 2-Oxoglutarate + TPP + H+ -> CO2 + 3-Carboxy-1-hydroxypropyl-ThPP | cytosol | 1.2.4.2 | LG71_RS20785 | -
(S)-malate hydro-lyase (fumarate-forming) | L-Malate <-> H2O + Fumarate | cytosol | 4.2.1.2 | (LG71_RS21750 and LG71_RS15615) or LG71_RS15620 | -
Isocitrate:NADP+ oxidoreductase (decarboxylating) | NADP + Isocitrate <-> NADPH + H+ + Oxalosuccinate | cytosol | 1.1.1.42 | LG71_RS18280 | -
oxalosuccinate carboxy-lyase (2-oxoglutarate-forming) | H+ + Oxalosuccinate -> CO2 + 2-Oxoglutarate | cytosol | 1.1.1.42, 4.1.1.- | LG71_RS18280 | -

Genes: LG71_RS18280, LG71_RS20785, LG71_RS20780, LG71_RS01305, LG71_RS20775, LG71_RS20770, LG71_RS21750, LG71_RS15615, LG71_RS15620, LG71_RS23940, LG71_RS17830, LG71_RS20810

Subsystem: Citrate cycle (TCA cycle)